Cardiolipin Biosynthesis CL(18:2(9Z,12Z)/14:0/22:6(4Z,7Z,10Z,13Z,16Z,19Z)/20:5(5Z,8Z,11Z,14Z,17Z)) (SMP0656624)

Organism: Rattus norvegicus
Category: Metabolite Pathway / Metabolic

Description:
Cardiolipin (CL) is an important component of the inner mitochondrial membrane where it constitutes about 20% of the total lipid composition. It is essential for the optimal function of numerous enzymes that are involved in mitochondrial energy metabolism (Wikipedia). Cardiolipin biosynthesis occurs mainly in the mitochondria, but there also exists an alternative synthesis route for CDP-diacylglycerol that takes place in the endoplasmic reticulum. This second route may supplement this pathway. All membrane-localized enzymes are coloured dark green in the image. First, dihydroxyacetone phosphate (or glycerone phosphate) from glycolysis is used by the cytosolic enzyme glycerol-3-phosphate dehydrogenase [NAD(+)] to synthesize sn-glycerol 3-phosphate. Second, the mitochondrial outer membrane enzyme glycerol-3-phosphate acyltransferase esterifies an acyl-group to the sn-1 position of sn-glycerol 3-phosphate to form 1-acyl-sn-glycerol 3-phosphate (lysophosphatidic acid or LPA). Third, the enzyme 1-acyl-sn-glycerol-3-phosphate acyltransferase converts LPA into phosphatidic acid (PA or 1,2-diacyl-sn-glycerol 3-phosphate) by esterifying an acyl-group to the sn-2 position of the glycerol backbone. PA is then transferred to the inner mitochondrial membrane to continue cardiolipin synthesis. Fourth, magnesium-dependent phosphatidate cytidylyltransferase catalyzes the conversion of PA into CDP-diacylglycerol. Fifth, CDP-diacylglycerol--glycerol-3-phosphate 3-phosphatidyltransferase synthesizes phosphatidylglycerophosphate (PGP). Sixth, phosphatidylglycerophosphatase and protein-tyrosine phosphatase dephosphorylates PGP to form phosphatidylglycerol (PG). Last, cardiolipin synthase catalyzes the synthesis of cardiolipin by transferring a phosphatidyl group from a second CDP-diacylglycerol to PG. It requires a divalent metal cation cofactor.

References:
PMID 15057822, PMID 22673903, PMID 15489334, PMID 15632090